neolinustatin bioactivation in an organism or community that the file does not name
Subsystem of 378_genome (pavan-kumar-s/community_modelling), a genome-scale metabolic model of an organism or community that the file does not name. It holds 15 reactions and 3 genes.

- H2O + CELB -> 2 beta-D-Glucose in the cytosol. cellobiose glucohydrolase (EC 3.2.1.21), encoded by NODE_1_1714677_1712410 or NODE_2_818824_821082 or NODE_2_821145_823337.
- H2O + CELB -> 2 D-Glucose in the cytosol. cellobiose glucohydrolase (EC 3.2.1.21), encoded by NODE_1_1714677_1712410 or NODE_2_818824_821082 or NODE_2_821145_823337.
- H2O + alpha-Methyl-D-glucoside <-> D-Glucose + Methanol in the cytosol. beta-glucosidase (methyl-alpha-D-glucoside) (EC 3.2.1.21), encoded by NODE_1_1714677_1712410 or NODE_2_818824_821082 or NODE_2_821145_823337.
- H2O + beta-Methylglucoside <-> D-Glucose + Methanol in the cytosol. beta-glucosidase (EC 3.2.1.21), encoded by NODE_1_1714677_1712410 or NODE_2_818824_821082 or NODE_2_821145_823337.
- H2O + beta-D-Glucosyl-2-coumarinate -> D-Glucose + 2-Coumarinate in the cytosol. beta-D-Glucosyl-2-coumarinate glucohydrolase (EC 3.2.1.21), encoded by NODE_1_1714677_1712410 or NODE_2_818824_821082 or NODE_2_821145_823337.
- H2O + D-Glucoside -> D-Glucose + ROH in the cytosol. D-Glucoside glucohydrolase (EC 3.2.1.21), encoded by NODE_1_1714677_1712410 or NODE_2_818824_821082 or NODE_2_821145_823337.
- H2O + Cyanoglycoside -> D-Glucose + Cyanohydrin in the cytosol. Cyanoglycoside glucohydrolase (EC 3.2.1.21), encoded by NODE_1_1714677_1712410 or NODE_2_818824_821082 or NODE_2_821145_823337.
- H2O + beta-Cellobiose -> 2 beta-D-Glucose in the cytosol. cellobiose glucohydrolase (EC 3.2.1.21), encoded by NODE_1_1714677_1712410 or NODE_2_818824_821082 or NODE_2_821145_823337.
- H2O + alpha-Cellobiose -> 2 ALPHA-D-GLUCOSE in the cytosol. cellobiose glucohydrolase (EC 3.2.1.21), encoded by NODE_1_1714677_1712410 or NODE_2_818824_821082 or NODE_2_821145_823337.
- H2O + Cyanoglycoside -> beta-D-Glucose + Cyanohydrin in the cytosol. Cyanoglycoside glucohydrolase (EC 3.2.1.21), encoded by NODE_1_1714677_1712410 or NODE_2_818824_821082 or NODE_2_821145_823337.
- H2O + Cyanoglycoside -> Cyanohydrin + ALPHA-D-GLUCOSE in the cytosol. Cyanoglycoside glucohydrolase (EC 3.2.1.21), encoded by NODE_1_1714677_1712410 or NODE_2_818824_821082 or NODE_2_821145_823337.
- H2O + beta-D-Glucosyl-2-coumarinate -> beta-D-Glucose + 2-Coumarinate in the cytosol. beta-D-Glucosyl-2-coumarinate glucohydrolase (EC 3.2.1.21), encoded by NODE_1_1714677_1712410 or NODE_2_818824_821082 or NODE_2_821145_823337.
- H2O + beta-D-Glucosyl-2-coumarinate -> 2-Coumarinate + ALPHA-D-GLUCOSE in the cytosol. beta-D-Glucosyl-2-coumarinate glucohydrolase (EC 3.2.1.21), encoded by NODE_1_1714677_1712410 or NODE_2_818824_821082 or NODE_2_821145_823337.
- H2O + Cellulose -> beta-D-Glucose in the cytosol. 1,4-beta-D-Glucan glucohydrolase (EC 3.2.1.21), encoded by NODE_1_1714677_1712410 or NODE_2_818824_821082 or NODE_2_821145_823337.
- 499 H2O + Cellulose-e0 -> 500 D-Glucose in the extracellular space. Extracellular cellulose degradation (EC 3.2.1.21), encoded by NODE_1_1714677_1712410 or NODE_2_818824_821082 or NODE_2_821145_823337.

Genes: NODE_1_1714677_1712410, NODE_2_818824_821082, NODE_2_821145_823337